# Cardiolipin Biosynthesis CL(11:0/i-17:0/18:2(9Z,11Z)/25:0) (SMP0615224)

Organism: Rattus norvegicus
Category: Metabolite Pathway / Metabolic
Propagated by homology from SMP0188422

## Summary
Cardiolipin (CL) is an important component of the inner mitochondrial membrane where it constitutes about 20% of the total lipid composition. It is essential for the optimal function of numerous enzymes that are involved in mitochondrial energy metabolism (Wikipedia). Cardiolipin biosynthesis occurs mainly in the mitochondria, but there also exists an alternative synthesis route for CDP-diacylglycerol that takes place in the endoplasmic reticulum. This second route may supplement this pathway. All membrane-localized enzymes are coloured dark green in the image. First, dihydroxyacetone phosphate (or glycerone phosphate) from glycolysis is used by the cytosolic enzyme glycerol-3-phosphate dehydrogenase [NAD(+)] to synthesize sn-glycerol 3-phosphate. Second, the mitochondrial outer membrane enzyme glycerol-3-phosphate acyltransferase esterifies an acyl-group to the sn-1 position of sn-glycerol 3-phosphate to form 1-acyl-sn-glycerol 3-phosphate (lysophosphatidic acid or LPA). Third, the enzyme 1-acyl-sn-glycerol-3-phosphate acyltransferase converts LPA into phosphatidic acid (PA or 1,2-diacyl-sn-glycerol 3-phosphate) by esterifying an acyl-group to the sn-2 position of the glycerol backbone. PA is then transferred to the inner mitochondrial membrane to continue cardiolipin synthesis. Fourth, magnesium-dependent phosphatidate cytidylyltransferase catalyzes the conversion of PA into CDP-diacylglycerol. Fifth, CDP-diacylglycerol--glycerol-3-phosphate 3-phosphatidyltransferase synthesizes phosphatidylglycerophosphate (PGP). Sixth, phosphatidylglycerophosphatase and protein-tyrosine phosphatase dephosphorylates PGP to form phosphatidylglycerol (PG). Last, cardiolipin synthase catalyzes the synthesis of cardiolipin by transferring a phosphatidyl group from a second CDP-diacylglycerol to PG. It requires a divalent metal cation cofactor.

## References
PMID 15057822, PMID 22673903, PMID 15489334, PMID 15632090